Glycerophospholipid metabolism in Acidaminobacter hydrogenoformans DSM 2784
Subsystem of EMBL GEMs Acidaminobacter hydrogenoformans DSM 2784, a genome-scale metabolic model of Acidaminobacter hydrogenoformans DSM 2784. It holds 103 reactions and 11 genes.
The model file names no subsystems; reactions are grouped by the subsystem or pathway that their identifiers have in BiGG, VMH, KEGG or MetaCyc, so a group may be only a fragment of its pathway.

1. 2-acyl-glycerophospho-ethanolamine acyltransferase (n-C14:1)
   2-Acyl-sn-glycero-3-phosphoethanolamine (n-C14:1) + ATP + Tetradecenoate (n-C14:1) → AMP + Phosphatidylethanolamine (ditetradec-7-enoyl, n-C14:1) + Diphosphate  (cytosol)

2. 2-acyl-glycerophospho-ethanolamine acyltransferase (n-C18:0), EC 2.3.1.40
   2-Acyl-sn-glycero-3-phosphoethanolamine (n-C18:0) + ATP + Octadecanoate (n-C18:0) → AMP + Phosphatidylethanolamine (dioctadecanoyl, n-C18:0) + Diphosphate  (cytosol)

3. 2-acyl-glycerophospho-ethanolamine acyltransferase (n-C18:1)
   2-Acyl-sn-glycero-3-phosphoethanolamine (n-C18:1) + ATP + Octadecenoate (n-C18:1) → AMP + Phosphatidylethanolamine (dioctadec-11-enoyl, n-C18:1) + Diphosphate  (cytosol)

4. 2-acyl-glycerophospho-glycerol acyltransferase (n-C14:1)
   2-Acyl-sn-glycero-3-phosphoglycerol (n-C14:1) + ATP + Tetradecenoate (n-C14:1) → AMP + Phosphatidylglycerol (ditetradec-7-enoyl, n-C14:1) + Diphosphate  (cytosol)

5. Acyl-(acyl carrier protein):phosphate acyltransferase (C12:0)
   Dodecanoyl-ACP (n-C12:0ACP) + H+ + Phosphate → Acyl carrier protein + Dodecanoly-phosphate (n-C12:0)  (cytosol)
   Genes: WP_092589548.1

6. Acyl-phosphate:glycerol-3-phosphate acyltransferase (C12:0)
   Dodecanoly-phosphate (n-C12:0) + Glycerol 3-phosphate → 1-dodecanoyl-sn-glycerol 3-phosphate + H+ + Phosphate  (cytosol)
   Genes: WP_092589418.1 or WP_092589858.1

7. 1-tetradecanoyl-sn-glycerol 3-phosphate O-acyltransferase (n-C12:0), EC 2.3.1.51
   1-dodecanoyl-sn-glycerol 3-phosphate + Dodecanoyl-ACP (n-C12:0ACP) → Acyl carrier protein + 1,2-didodecanoyl-sn-glycerol 3-phosphate  (cytosol)
   Genes: WP_092592550.1

8. CDP-diacylglycerol synthetase (n-C12:0), EC 2.7.7.41
   CTP + H+ + 1,2-didodecanoyl-sn-glycerol 3-phosphate → CDP-1,2-didodecanoylglycerol + Diphosphate  (cytosol)
   Genes: WP_092589248.1 or WP_092589258.1

9. Phosphatidylglycerol synthase (n-C12:0), EC 2.7.8.5
   CDP-1,2-didodecanoylglycerol + Glycerol 3-phosphate → CMP + H+ + Phosphatidylglycerophosphate (didodecanoyl, n-C12:0)  (cytosol)
   Genes: WP_092589542.1 or WP_092589793.1

10. Acyl-(acyl carrier protein):phosphate acyltransferase (C14:0)
   H+ + Myristoyl-ACP (n-C14:0ACP) + Phosphate → Acyl carrier protein + Tetradecanoyl-phosphate (n-C14:0)  (cytosol)
   Genes: WP_092589548.1

11. Acyl-phosphate:glycerol-3-phosphate acyltransferase (C14:0)
   Glycerol 3-phosphate + Tetradecanoyl-phosphate (n-C14:0) → 1-tetradecanoyl-sn-glycerol 3-phosphate + H+ + Phosphate  (cytosol)
   Genes: WP_092589418.1 or WP_092589858.1

12. 1-tetradecanoyl-sn-glycerol 3-phosphate O-acyltransferase (n-C14:0), EC 2.3.1.51
   1-tetradecanoyl-sn-glycerol 3-phosphate + Myristoyl-ACP (n-C14:0ACP) → Acyl carrier protein + 1,2-ditetradecanoyl-sn-glycerol 3-phosphate  (cytosol)
   Genes: WP_092592550.1

13. CDP-diacylglycerol synthetase (n-C14:0), EC 2.7.7.41
   CTP + H+ + 1,2-ditetradecanoyl-sn-glycerol 3-phosphate → CDP-1,2-ditetradecanoylglycerol + Diphosphate  (cytosol)
   Genes: WP_092589248.1 or WP_092589258.1

14. Phosphatidylglycerol synthase (n-C14:0)
   CDP-1,2-ditetradecanoylglycerol + Glycerol 3-phosphate → CMP + H+ + Phosphatidylglycerophosphate (ditetradecanoyl, n-C14:0)  (cytosol)
   Genes: WP_092589542.1 or WP_092589793.1

15. Acyl-(acyl carrier protein):phosphate acyltransferase (C14:1)
   H+ + Phosphate + Cis-tetradec-7-enoyl-[acyl-carrier protein] (n-C14:1) → Acyl carrier protein + Tetradecanoyl-phosphate (n-C14:1)  (cytosol)
   Genes: WP_092589548.1

16. Acyl-phosphate:glycerol-3-phosphate acyltransferase (C14:1)
   Glycerol 3-phosphate + Tetradecanoyl-phosphate (n-C14:1) → 1-tetradec-7-enoyl-sn-glycerol 3-phosphate + H+ + Phosphate  (cytosol)
   Genes: WP_092589418.1 or WP_092589858.1

17. 1-tetradec-7-enoyl-sn-glycerol 3-phosphate O-acyltransferase (n-C14:1), EC 2.3.1.51
   1-tetradec-7-enoyl-sn-glycerol 3-phosphate + Cis-tetradec-7-enoyl-[acyl-carrier protein] (n-C14:1) → Acyl carrier protein + 1,2-ditetradec-7-enoyl-sn-glycerol 3-phosphate  (cytosol)

18. CDP-diacylglycerol synthetase (n-C14:1), EC 2.7.7.41
   CTP + H+ + 1,2-ditetradec-7-enoyl-sn-glycerol 3-phosphate → CDP-1,2-ditetradec-7-enoylglycerol + Diphosphate  (cytosol)
   Genes: WP_092589258.1

19. Phosphatidylglycerol synthase (n-C14:1)
   CDP-1,2-ditetradec-7-enoylglycerol + Glycerol 3-phosphate → CMP + H+ + Phosphatidylglycerophosphate (ditetradec-7-enoyl, n-C14:1)  (cytosol)
   Genes: WP_092589793.1

20. Phosphatidylglycerol phosphate phosphatase (n-C14:1)
   H2O + Phosphatidylglycerophosphate (ditetradec-7-enoyl, n-C14:1) → Phosphatidylglycerol (ditetradec-7-enoyl, n-C14:1) + Phosphate  (cytosol)

21. Acyl-(acyl carrier protein):phosphate acyltransferase (C16:0)
   H+ + Palmitoyl-ACP (n-C16:0ACP) + Phosphate → Acyl carrier protein + Hexadecanoyl-phosphate (n-C16:0)  (cytosol)
   Genes: WP_092589548.1

22. Acyl-phosphate:glycerol-3-phosphate acyltransferase (C16:0)
   Glycerol 3-phosphate + Hexadecanoyl-phosphate (n-C16:0) → 1-hexadecanoyl-sn-glycerol 3-phosphate + H+ + Phosphate  (cytosol)
   Genes: WP_092589418.1 or WP_092589858.1

23. 1-hexadecanoyl-sn-glycerol 3-phosphate O-acyltransferase (n-C16:0), EC 2.3.1.51
   1-hexadecanoyl-sn-glycerol 3-phosphate + Palmitoyl-ACP (n-C16:0ACP) → Acyl carrier protein + 1,2-dihexadecanoyl-sn-glycerol 3-phosphate  (cytosol)
   Genes: WP_092589219.1 or WP_092592550.1

24. CDP-diacylglycerol synthetase (n-C16:0), EC 2.7.7.41
   CTP + H+ + 1,2-dihexadecanoyl-sn-glycerol 3-phosphate → CDP-1,2-dihexadecanoylglycerol + Diphosphate  (cytosol)
   Genes: WP_092589248.1 or WP_092589258.1

25. Phosphatidylglycerol synthase (n-C16:0), EC 2.7.8.5
   CDP-1,2-dihexadecanoylglycerol + Glycerol 3-phosphate → CMP + H+ + Phosphatidylglycerophosphate (dihexadecanoyl, n-C16:0)  (cytosol)
   Genes: WP_092589542.1 or WP_092589793.1

26. Acyl-(acyl carrier protein):phosphate acyltransferase (C16:1)
   H+ + Cis-hexadec-9-enoyl-[acyl-carrier protein] (n-C16:1) + Phosphate → Acyl carrier protein + Hexadecanoyl-phosphate (n-C16:1)  (cytosol)
   Genes: WP_092589548.1

27. Acyl-phosphate:glycerol-3-phosphate acyltransferase (C16:1)
   Glycerol 3-phosphate + Hexadecanoyl-phosphate (n-C16:1) → 1-hexadec-9-enoyl-sn-glycerol 3-phosphate + H+ + Phosphate  (cytosol)
   Genes: WP_092589418.1 or WP_092589858.1

28. 1-hexadec-7-enoyl-sn-glycerol 3-phosphate O-acyltransferase (n-C16:1), EC 2.3.1.51
   1-hexadec-9-enoyl-sn-glycerol 3-phosphate + Cis-hexadec-9-enoyl-[acyl-carrier protein] (n-C16:1) → Acyl carrier protein + 1,2-dihexadec-9-enoyl-sn-glycerol 3-phosphate  (cytosol)
   Genes: WP_092589219.1 or WP_092592550.1

29. CDP-diacylglycerol synthetase (n-C16:1), EC 2.7.7.41
   CTP + H+ + 1,2-dihexadec-9-enoyl-sn-glycerol 3-phosphate → CDP-1,2-dihexadec-9-enoylglycerol + Diphosphate  (cytosol)
   Genes: WP_092589248.1 or WP_092589258.1

30. Phosphatidylglycerol synthase (n-C16:1), EC 2.7.8.5
   CDP-1,2-dihexadec-9-enoylglycerol + Glycerol 3-phosphate → CMP + H+ + Phosphatidylglycerophosphate (dihexadec-9-enoyl, n-C16:1)  (cytosol)
   Genes: WP_092589542.1 or WP_092589793.1

31. Acyl-(acyl carrier protein):phosphate acyltransferase (C18:0)
   H+ + Octadecanoyl-ACP (n-C18:0ACP) + Phosphate → Acyl carrier protein + Octadecanoyl-phosphate (n-C18:0)  (cytosol)
   Genes: WP_092589548.1

32. Acyl-phosphate:glycerol-3-phosphate acyltransferase (C18:0)
   Glycerol 3-phosphate + Octadecanoyl-phosphate (n-C18:0) → 1-octadecanoyl-sn-glycerol 3-phosphate + H+ + Phosphate  (cytosol)
   Genes: WP_092589418.1 or WP_092589858.1

33. 1-octadecanoyl-sn-glycerol 3-phosphate O-acyltransferase (n-C18:0), EC 2.3.1.51
   1-octadecanoyl-sn-glycerol 3-phosphate + Octadecanoyl-ACP (n-C18:0ACP) → Acyl carrier protein + 1,2-dioctadecanoyl-sn-glycerol 3-phosphate  (cytosol)
   Genes: WP_092589219.1 or WP_092592550.1

34. CDP-diacylglycerol synthetase (n-C18:0), EC 2.7.7.41
   CTP + H+ + 1,2-dioctadecanoyl-sn-glycerol 3-phosphate → CDP-1,2-dioctadecanoylglycerol + Diphosphate  (cytosol)
   Genes: WP_092589248.1 or WP_092589258.1

35. Phosphatidylglycerol synthase (n-C18:0), EC 2.7.8.5
   CDP-1,2-dioctadecanoylglycerol + Glycerol 3-phosphate → CMP + H+ + Phosphatidylglycerophosphate (dioctadecanoyl, n-C18:0)  (cytosol)
   Genes: WP_092589542.1 or WP_092589793.1

36. Phosphatidylglycerol phosphate phosphatase (n-C18:0), EC 3.1.3.27
   H2O + Phosphatidylglycerophosphate (dioctadecanoyl, n-C18:0) → Phosphatidylglycerol (dioctadecanoyl, n-C18:0) + Phosphate  (cytosol)

37. Acyl-(acyl carrier protein):phosphate acyltransferase (C18:1)
   H+ + Cis-octadec-11-enoyl-[acyl-carrier protein] (n-C18:1) + Phosphate → Acyl carrier protein + Octadecanoyl-phosphate (n-C18:1)  (cytosol)
   Genes: WP_092589548.1

38. Acyl-phosphate:glycerol-3-phosphate acyltransferase (C18:1)
   Glycerol 3-phosphate + Octadecanoyl-phosphate (n-C18:1) → 1-octadec-11-enoyl-sn-glycerol 3-phosphate + H+ + Phosphate  (cytosol)
   Genes: WP_092589418.1 or WP_092589858.1

39. 1-octadec-7-enoyl-sn-glycerol 3-phosphate O-acyltransferase (n-C18:1), EC 2.3.1.51
   1-octadec-11-enoyl-sn-glycerol 3-phosphate + Cis-octadec-11-enoyl-[acyl-carrier protein] (n-C18:1) → Acyl carrier protein + 1,2-dioctadec-11-enoyl-sn-glycerol 3-phosphate  (cytosol)
   Genes: WP_092589219.1 or WP_092592550.1

40. CDP-diacylglycerol synthetase (n-C18:1), EC 2.7.7.41
   CTP + H+ + 1,2-dioctadec-11-enoyl-sn-glycerol 3-phosphate → CDP-1,2-dioctadec-11-enoylglycerol + Diphosphate  (cytosol)
   Genes: WP_092589248.1 or WP_092589258.1

41. Phosphatidylglycerol synthase (n-C18:1), EC 2.7.8.5
   CDP-1,2-dioctadec-11-enoylglycerol + Glycerol 3-phosphate → CMP + H+ + Phosphatidylglycerophosphate (dioctadec-11-enoyl, n-C18:1)  (cytosol)
   Genes: WP_092589542.1 or WP_092589793.1

42. Phosphatidylglycerol phosphate phosphatase (n-C18:1), EC 3.1.3.27
   H2O + Phosphatidylglycerophosphate (dioctadec-11-enoyl, n-C18:1) → Phosphatidylglycerol (dioctadec-11-enoyl, n-C18:1) + Phosphate  (cytosol)

43. Diacylglycerol kinase (n-C14:1)
   1,2-Diacyl-sn-glycerol (ditetradec-7-enoyl, n-C14:1) + ATP → ADP + H+ + 1,2-ditetradec-7-enoyl-sn-glycerol 3-phosphate  (cytosol)

44. Diacylglycerol kinase (n-C18:0)
   1,2-Diacyl-sn-glycerol (dioctadecanoyl, n-C18:0) + ATP → ADP + H+ + 1,2-dioctadecanoyl-sn-glycerol 3-phosphate  (cytosol)

45. Diacylglycerol kinase (n-C18:1)
   1,2-Diacyl-sn-glycerol (dioctadec-11-enoyl, n-C18:1) + ATP → ADP + H+ + 1,2-dioctadec-11-enoyl-sn-glycerol 3-phosphate  (cytosol)

46. Lysophospholipase L2 (2-acylglycerophosphotidate, n-C12:0), EC 3.1.1.5
   2-dodecanoyl-sn-glycerol 3-phosphate + H2O → Dodecanoate (n-C12:0) + Glycerol 3-phosphate + 2 H+  (cytosol)

47. 2-acyl-glycerophospho-ethanolamine acyltransferase (n-C12:0)
   2-Acyl-sn-glycero-3-phosphoethanolamine (n-C12:0) + ATP + Dodecanoate (n-C12:0) → AMP + Phosphatidylethanolamine (didodecanoyl, n-C12:0) + Diphosphate  (cytosol)

48. Glycerol-3-phosphate acyltransferase (C12:0), EC 2.3.1.15
   Dodecanoyl-ACP (n-C12:0ACP) + Glycerol 3-phosphate → 1-dodecanoyl-sn-glycerol 3-phosphate + Acyl carrier protein  (cytosol)
   Genes: WP_092589548.1

49. Glycerol-3-phosphate acyltransferase (C14:0), EC 2.3.1.15
   Glycerol 3-phosphate + Myristoyl-ACP (n-C14:0ACP) → 1-tetradecanoyl-sn-glycerol 3-phosphate + Acyl carrier protein  (cytosol)
   Genes: WP_092589548.1

50. Glycerol-3-phosphate acyltransferase (C16:0), EC 2.3.1.15
   Glycerol 3-phosphate + Palmitoyl-ACP (n-C16:0ACP) → 1-hexadecanoyl-sn-glycerol 3-phosphate + Acyl carrier protein  (cytosol)
   Genes: WP_092589548.1

51. Glycerol-3-phosphate acyltransferase (C16:1), EC 2.3.1.15
   Glycerol 3-phosphate + Cis-hexadec-9-enoyl-[acyl-carrier protein] (n-C16:1) → 1-hexadec-9-enoyl-sn-glycerol 3-phosphate + Acyl carrier protein  (cytosol)
   Genes: WP_092589548.1

52. Glycerol-3-phosphate acyltransferase (C18:0), EC 2.3.1.15
   Glycerol 3-phosphate + Octadecanoyl-ACP (n-C18:0ACP) → 1-octadecanoyl-sn-glycerol 3-phosphate + Acyl carrier protein  (cytosol)
   Genes: WP_092589548.1

53. Glycerol-3-phosphate acyltransferase (C18:1), EC 2.3.1.15
   Glycerol 3-phosphate + Cis-octadec-11-enoyl-[acyl-carrier protein] (n-C18:1) → 1-octadec-11-enoyl-sn-glycerol 3-phosphate + Acyl carrier protein  (cytosol)
   Genes: WP_092589548.1

54. Glycerol-3-phosphate dehydrogenase (NAD), EC 1.1.1.94
   Glycerol 3-phosphate + NAD+ ⇌ Dihydroxyacetone phosphate + H+ + NADH  (cytosol)
   Genes: WP_092589318.1 or WP_092590276.1

55. Lysophospholipase L2 (2-acylglycerophosphotidate, n-C14:0), EC 3.1.1.5
   2-tetradecanoyl-sn-glycerol 3-phosphate + H2O → Glycerol 3-phosphate + 2 H+ + Tetradecanoate (n-C14:0)  (cytosol)

56. 2-acyl-glycerophospho-ethanolamine acyltransferase (n-C14:0)
   2-Acyl-sn-glycero-3-phosphoethanolamine (n-C14:0) + ATP + Tetradecanoate (n-C14:0) → AMP + Phosphatidylethanolamine (ditetradecanoyl, n-C14:0) + Diphosphate  (cytosol)

57. 2-acyl-glycerophospho-glycerol acyltransferase (n-C14:0)
   2-Acyl-sn-glycero-3-phosphoglycerol (n-C14:0) + ATP + Tetradecanoate (n-C14:0) → AMP + Phosphatidylglycerol (ditetradecanoyl, n-C14:0) + Diphosphate  (cytosol)

58. Lysophospholipase L2 (2-acylglycerophosphotidate, n-C16:0), EC 3.1.1.5
   2-hexadecanoyl-sn-glycerol 3-phosphate + H2O → Glycerol 3-phosphate + 2 H+ + Hexadecanoate (n-C16:0)  (cytosol)

59. 2-acyl-glycerophospho-ethanolamine acyltransferase (n-C16:0), EC 2.3.1.40
   2-Acyl-sn-glycero-3-phosphoethanolamine (n-C16:0) + ATP + Hexadecanoate (n-C16:0) → AMP + Phosphatidylethanolamine (dihexadecanoyl, n-C16:0) + Diphosphate  (cytosol)

60. 2-acyl-glycerophospho-glycerol acyltransferase (n-C16:0)
   2-Acyl-sn-glycero-3-phosphoglycerol (n-C16:0) + ATP + Hexadecanoate (n-C16:0) → AMP + Phosphatidylglycerol (dihexadecanoyl, n-C16:0) + Diphosphate  (cytosol)

61. Lysophospholipase L2 (2-acylglycerophosphotidate, n-C16:1)
   2-hexadec-9-enoyl-sn-glycerol 3-phosphate + H2O → Glycerol 3-phosphate + 2 H+ + Hexadecenoate (n-C16:1)  (cytosol)

62. 2-acyl-glycerophospho-ethanolamine acyltransferase (n-C16:1)
   2-Acyl-sn-glycero-3-phosphoethanolamine (n-C16:1) + ATP + Hexadecenoate (n-C16:1) → AMP + Phosphatidylethanolamine (dihexadec-9enoyl, n-C16:1) + Diphosphate  (cytosol)

63. 2-acyl-glycerophospho-glycerol acyltransferase (n-C16:1)
   2-Acyl-sn-glycero-3-phosphoglycerol (n-C16:1) + ATP + Hexadecenoate (n-C16:1) → AMP + Phosphatidylglycerol (dihexadec-9-enoyl, n-C16:1) + Diphosphate  (cytosol)

64. Lysophospholipase L2 (2-acylglycerophosphoglycerol, n-C12:0)
   2-Acyl-sn-glycero-3-phosphoglycerol (n-C12:0) + H2O → Dodecanoate (n-C12:0) + Glycerophosphoglycerol + H+  (cytosol)

65. Glycerophosphodiester phosphodiesterase (Glycerophosphoglycerol), EC 3.1.4.46
   Glycerophosphoglycerol + H2O → Glycerol + Glycerol 3-phosphate + H+  (cytosol)

66. Lysophospholipase L2 (2-acylglycerophosphoglycerol, n-C14:0)
   2-Acyl-sn-glycero-3-phosphoglycerol (n-C14:0) + H2O → Glycerophosphoglycerol + H+ + Tetradecanoate (n-C14:0)  (cytosol)

67. Lysophospholipase L2 (2-acylglycerophosphoglycerol, n-C16:0)
   2-Acyl-sn-glycero-3-phosphoglycerol (n-C16:0) + H2O → Glycerophosphoglycerol + H+ + Hexadecanoate (n-C16:0)  (cytosol)

68. Lysophospholipase L2 (2-acylglycerophosphoglycerol, n-C16:1)
   2-Acyl-sn-glycero-3-phosphoglycerol (n-C16:1) + H2O → Glycerophosphoglycerol + H+ + Hexadecenoate (n-C16:1)  (cytosol)

69. Phosphatidate phosphatase (periplasmic, n-C18:0)
   H2O + 1,2-dioctadecanoyl-sn-glycerol 3-phosphate → 1,2-Diacyl-sn-glycerol (dioctadecanoyl, n-C18:0) + Phosphate  (periplasm)

70. Phosphatidate phosphatase (periplasmic, n-C18:1)
   H2O + 1,2-dioctadec-11-enoyl-sn-glycerol 3-phosphate → 1,2-Diacyl-sn-glycerol (dioctadec-11-enoyl, n-C18:1) + Phosphate  (periplasm)

71. Phosphatidylglycerol phosphate phosphatase (periplasm, n-C14:0), EC 3.1.3.27
   H2O + Phosphatidylglycerophosphate (didodecanoyl, n-C12:0) → Phosphatidylglycerol (didodecanoyl, n-C12:0) + Phosphate  (periplasm)

72. Phospholipase A1 (phosphatidylglycerol, n-C12:0) (periplasm)
   H2O + Phosphatidylglycerol (didodecanoyl, n-C12:0) → 2-Acyl-sn-glycero-3-phosphoglycerol (n-C12:0) + Dodecanoate (n-C12:0) + H+  (periplasm)

73. Phosphatidylglycerol phosphate phosphatase (periplasm, n-C14:0)
   H2O + Phosphatidylglycerophosphate (ditetradecanoyl, n-C14:0) → Phosphatidylglycerol (ditetradecanoyl, n-C14:0) + Phosphate  (periplasm)

74. Phospholipase A1 (phosphatidylglycerol, n-C14:0) (periplasm)
   H2O + Phosphatidylglycerol (ditetradecanoyl, n-C14:0) → 2-Acyl-sn-glycero-3-phosphoglycerol (n-C14:0) + H+ + Tetradecanoate (n-C14:0)  (periplasm)

75. Phosphatidylglycerol phosphate phosphatase (periplasm, n-C14:1)
   H2O + Phosphatidylglycerophosphate (ditetradec-7-enoyl, n-C14:1) → Phosphatidylglycerol (ditetradec-7-enoyl, n-C14:1) + Phosphate  (periplasm)

76. Cardiolipin synthase (periplasmic, n-C14:1)
   2 Phosphatidylglycerol (ditetradec-7-enoyl, n-C14:1) ⇌ Cardiolipin (tetratetradec-7-enoyl, n-C14:1) + Glycerol  (periplasm)

77. Cardiolipin hydrolase (periplasm, n-C14:1)
   Cardiolipin (tetratetradec-7-enoyl, n-C14:1) + H2O → H+ + 1,2-ditetradec-7-enoyl-sn-glycerol 3-phosphate + Phosphatidylglycerol (ditetradec-7-enoyl, n-C14:1)  (periplasm)

78. Phosphatidate phosphatase (periplasmic, n-C14:1)
   H2O + 1,2-ditetradec-7-enoyl-sn-glycerol 3-phosphate → 1,2-Diacyl-sn-glycerol (ditetradec-7-enoyl, n-C14:1) + Phosphate  (periplasm)

79. Phospholipase A1 (phosphatidylglycerol, n-C14:1) (periplasm)
   H2O + Phosphatidylglycerol (ditetradec-7-enoyl, n-C14:1) → 2-Acyl-sn-glycero-3-phosphoglycerol (n-C14:1) + H+ + Tetradecenoate (n-C14:1)  (periplasm)

80. Phospholipase A2 (phosphatidylglycerol, n-C14:1) (periplasm)
   H2O + Phosphatidylglycerol (ditetradec-7-enoyl, n-C14:1) → 1-Acyl-sn-glycero-3-phosphoglycerol (n-C14:1) + H+ + Tetradecenoate (n-C14:1)  (periplasm)

81. Lysophospholipase L1 (2-acylglycerophosphoglycerol, n-C14:1) (periplasm)
   1-Acyl-sn-glycero-3-phosphoglycerol (n-C14:1) + H2O → Glycerophosphoglycerol + H+ + Tetradecenoate (n-C14:1)  (periplasm)

82. Phosphatidylglycerol phosphate phosphatase (periplasm, n-C16:0), EC 3.1.3.27
   H2O + Phosphatidylglycerophosphate (dihexadecanoyl, n-C16:0) → Phosphatidylglycerol (dihexadecanoyl, n-C16:0) + Phosphate  (periplasm)

83. Phospholipase A1 (phosphatidylglycerol, n-C16:0) (periplasm)
   H2O + Phosphatidylglycerol (dihexadecanoyl, n-C16:0) → 2-Acyl-sn-glycero-3-phosphoglycerol (n-C16:0) + H+ + Hexadecanoate (n-C16:0)  (periplasm)

84. Phosphatidylglycerol phosphate phosphatase (periplasm, n-C16:1), EC 3.1.3.27
   H2O + Phosphatidylglycerophosphate (dihexadec-9-enoyl, n-C16:1) → Phosphatidylglycerol (dihexadec-9-enoyl, n-C16:1) + Phosphate  (periplasm)

85. Phospholipase A1 (phosphatidylglycerol, n-C16:1) (periplasm)
   H2O + Phosphatidylglycerol (dihexadec-9-enoyl, n-C16:1) → 2-Acyl-sn-glycero-3-phosphoglycerol (n-C16:1) + H+ + Hexadecenoate (n-C16:1)  (periplasm)

86. Phosphatidylglycerol phosphate phosphatase (periplasm, n-C18:0), EC 3.1.3.27
   H2O + Phosphatidylglycerophosphate (dioctadecanoyl, n-C18:0) → Phosphatidylglycerol (dioctadecanoyl, n-C18:0) + Phosphate  (periplasm)

87. Phospholipase A2 (phosphatidylglycerol, n-C18:0) (periplasm)
   H2O + Phosphatidylglycerol (dioctadecanoyl, n-C18:0) → 1-Acyl-sn-glycero-3-phosphoglycerol (n-C18:0) + H+ + Octadecanoate (n-C18:0)  (periplasm)

88. Lysophospholipase L1 (2-acylglycerophosphoglycerol, n-C18:0) (periplasm)
   1-Acyl-sn-glycero-3-phosphoglycerol (n-C18:0) + H2O → Glycerophosphoglycerol + H+ + Octadecanoate (n-C18:0)  (periplasm)

89. Phosphatidylglycerol phosphate phosphatase (periplasm, n-C18:1), EC 3.1.3.27
   H2O + Phosphatidylglycerophosphate (dioctadec-11-enoyl, n-C18:1) → Phosphatidylglycerol (dioctadec-11-enoyl, n-C18:1) + Phosphate  (periplasm)

90. Phospholipase A2 (phosphatidylglycerol, n-C18:1) (periplasm)
   H2O + Phosphatidylglycerol (dioctadec-11-enoyl, n-C18:1) → 1-Acyl-sn-glycero-3-phosphoglycerol (n-C18:1) + H+ + Octadecenoate (n-C18:1)  (periplasm)

91. Lysophospholipase L1 (2-acylglycerophosphoglycerol, n-C18:1) (periplasm)
   1-Acyl-sn-glycero-3-phosphoglycerol (n-C18:1) + H2O → Glycerophosphoglycerol + H+ + Octadecenoate (n-C18:1)  (periplasm)

92. Phospholipase A1 (phosphatidate, n-C12:0) (periplasm), EC 3.1.1.32
   H2O + 1,2-didodecanoyl-sn-glycerol 3-phosphate → 2-dodecanoyl-sn-glycerol 3-phosphate + Dodecanoate (n-C12:0)  (periplasm)

93. Phospholipase A1 (phosphatidate, n-C14:0) (periplasm), EC 3.1.1.32
   H2O + 1,2-ditetradecanoyl-sn-glycerol 3-phosphate → 2-tetradecanoyl-sn-glycerol 3-phosphate + Tetradecanoate (n-C14:0)  (periplasm)

94. Phospholipase A1 (phosphatidate, n-C16:0) (periplasm), EC 3.1.1.32
   H2O + 1,2-dihexadecanoyl-sn-glycerol 3-phosphate → 2-hexadecanoyl-sn-glycerol 3-phosphate + Hexadecanoate (n-C16:0)  (periplasm)

95. Phospholipase A1 (phosphatidate, n-C16:1) (periplasm)
   H2O + 1,2-dihexadec-9-enoyl-sn-glycerol 3-phosphate → 2-hexadec-9-enoyl-sn-glycerol 3-phosphate + Hexadecenoate (n-C16:1)  (periplasm)

96. Phospholipase A1 (phosphatidylethanolamine, n-C12:0) (periplasm)
   H2O + Phosphatidylethanolamine (didodecanoyl, n-C12:0) → 2-Acyl-sn-glycero-3-phosphoethanolamine (n-C12:0) + Dodecanoate (n-C12:0) + H+  (periplasm)

97. Phospholipase A1 (phosphatidylethanolamine, n-C14:0) (periplasm)
   H2O + Phosphatidylethanolamine (ditetradecanoyl, n-C14:0) → 2-Acyl-sn-glycero-3-phosphoethanolamine (n-C14:0) + H+ + Tetradecanoate (n-C14:0)  (periplasm)

98. Phospholipase A1 (phosphatidylethanolamine, n-C14:1) (periplasm)
   H2O + Phosphatidylethanolamine (ditetradec-7-enoyl, n-C14:1) → 2-Acyl-sn-glycero-3-phosphoethanolamine (n-C14:1) + H+ + Tetradecenoate (n-C14:1)  (periplasm)

99. Phospholipase A1 (phosphatidylethanolamine, n-C16:0) (periplasm), EC 3.1.1.32
   H2O + Phosphatidylethanolamine (dihexadecanoyl, n-C16:0) → 2-Acyl-sn-glycero-3-phosphoethanolamine (n-C16:0) + H+ + Hexadecanoate (n-C16:0)  (periplasm)

100. Phospholipase A1 (phosphatidylethanolamine, n-C16:1) (periplasm)
   H2O + Phosphatidylethanolamine (dihexadec-9enoyl, n-C16:1) → 2-Acyl-sn-glycero-3-phosphoethanolamine (n-C16:1) + H+ + Hexadecenoate (n-C16:1)  (periplasm)

101. Phospholipase A1 (phosphatidylethanolamine, n-C18:0) (periplasm), EC 3.1.1.32
   H2O + Phosphatidylethanolamine (dioctadecanoyl, n-C18:0) → 2-Acyl-sn-glycero-3-phosphoethanolamine (n-C18:0) + H+ + Octadecanoate (n-C18:0)  (periplasm)

102. Phospholipase A1 (phosphatidylethanolamine, n-C18:1) (periplasm)
   H2O + Phosphatidylethanolamine (dioctadec-11-enoyl, n-C18:1) → 2-Acyl-sn-glycero-3-phosphoethanolamine (n-C18:1) + H+ + Octadecenoate (n-C18:1)  (periplasm)

103. Sulfite reductase
   5 H+ + 3 NADH + Sulfite → 3 H2O + Hydrogen sulfide + 3 NAD+  (cytosol)

Genes: WP_092589548.1, WP_092592550.1, WP_092589219.1, WP_092589418.1, WP_092589858.1, WP_092589248.1, WP_092589258.1, WP_092589318.1, WP_092590276.1, WP_092589542.1, WP_092589793.1